One subsystem of SRR9206140.asm1 (Gibbons-Lab/2021_microbiome_course_data), a genome-scale metabolic model of an organism or community that the file does not name: 222 reactions and 80 genes (part 1 of 2).
The model file names no subsystems; reactions are grouped by the subsystem or pathway that their identifiers have in BiGG, VMH, KEGG or MetaCyc, so a group may be only a fragment of its pathway.

- 1,2-Diacyl-sn-glycerol (didodecanoyl, n-C12:0) [periplasm] → 1,2-Diacyl-sn-glycerol (didodecanoyl, n-C12:0) [cytosol]. 1,2 diacylglycerol transport via flipping (periplasm to cytoplasm, n-C12:0), no gene assigned.
- 1,2-Diacyl-sn-glycerol (ditetradecanoyl, n-C14:0) [periplasm] → 1,2-Diacyl-sn-glycerol (ditetradecanoyl, n-C14:0) [cytosol]. 1,2 diacylglycerol transport via flipping (periplasm to cytoplasm, n-C14:0), no gene assigned.
- 1,2-Diacyl-sn-glycerol (ditetradec-7-enoyl, n-C14:1) [periplasm] → 1,2-Diacyl-sn-glycerol (ditetradec-7-enoyl, n-C14:1) [cytosol]. 1,2 diacylglycerol transport via flipping (periplasm to cytoplasm, n-C14:1), no gene assigned.
- 1,2-Diacyl-sn-glycerol (dihexadecanoyl, n-C16:0) [periplasm] → 1,2-Diacyl-sn-glycerol (dihexadecanoyl, n-C16:0) [cytosol]. 1,2 diacylglycerol transport via flipping (periplasm to cytoplasm, n-C16:0), no gene assigned.
- 1,2-Diacyl-sn-glycerol (dihexadec-9-enoyl, n-C16:1) [periplasm] → 1,2-Diacyl-sn-glycerol (dihexadec-9-enoyl, n-C16:1) [cytosol]. 1,2 diacylglycerol transport via flipping (periplasm to cytoplasm, n-C16:1), no gene assigned.
- 1,2-Diacyl-sn-glycerol (dioctadecanoyl, n-C18:0) [periplasm] → 1,2-Diacyl-sn-glycerol (dioctadecanoyl, n-C18:0) [cytosol]. 1,2 diacylglycerol transport via flipping (periplasm to cytoplasm, n-C18:0), no gene assigned.
- 1,2-Diacyl-sn-glycerol (dioctadec-11-enoyl, n-C18:1) [periplasm] → 1,2-Diacyl-sn-glycerol (dioctadec-11-enoyl, n-C18:1) [cytosol]. 1,2 diacylglycerol transport via flipping (periplasm to cytoplasm, n-C18:1), no gene assigned.
- (R)-Propane-1,2-diol [periplasm] ⇌ (R)-Propane-1,2-diol [cytosol]. (R)-Propane-1,2-diol facilitated transport (periplasm), encoded by k141_45_45.
- (S)-Propane-1,2-diol [periplasm] ⇌ (S)-Propane-1,2-diol [cytosol]. (S)-Propane-1,2-diol facilitated transport (periplasm), encoded by k141_45_45.
- 2,5-diketo-D-gluconate [periplasm] + H+ [periplasm] → 2,5-diketo-D-gluconate [cytosol] + H+ [cytosol]. 2 5 diketo D gluconate transport via proton symport  reversible  periplasm, no gene assigned.
- 2-Acyl-sn-glycero-3-phosphoethanolamine (n-C12:0) [periplasm] → 2-Acyl-sn-glycero-3-phosphoethanolamine (n-C12:0) [cytosol]. 2-Acyl-sn-glycero-3-phosphoethanolamine (n-C12:0) transporter via facilitated diffusion (periplasm), no gene assigned.
- 2-Acyl-sn-glycero-3-phosphoethanolamine (n-C14:0) [periplasm] → 2-Acyl-sn-glycero-3-phosphoethanolamine (n-C14:0) [cytosol]. 2-Acyl-sn-glycero-3-phosphoethanolamine (n-C14:0) transporter via facilitated diffusion (periplasm), no gene assigned.
- 2-Acyl-sn-glycero-3-phosphoethanolamine (n-C14:1) [periplasm] → 2-Acyl-sn-glycero-3-phosphoethanolamine (n-C14:1) [cytosol]. 2-Acyl-sn-glycero-3-phosphoethanolamine (n-C14:1) transporter via facilitated diffusion (periplasm), no gene assigned.
- 2-Acyl-sn-glycero-3-phosphoethanolamine (n-C16:1) [periplasm] → 2-Acyl-sn-glycero-3-phosphoethanolamine (n-C16:1) [cytosol]. 2-Acyl-sn-glycero-3-phosphoethanolamine (n-C16:1) transporter via facilitated diffusion (periplasm), no gene assigned.
- 2-Acyl-sn-glycero-3-phosphoethanolamine (n-C18:0) [periplasm] → 2-Acyl-sn-glycero-3-phosphoethanolamine (n-C18:0) [cytosol]. 2-Acyl-sn-glycero-3-phosphoethanolamine (n-C18:0) transporter via facilitated diffusion (periplasm), no gene assigned.
- 2-Acyl-sn-glycero-3-phosphoethanolamine (n-C18:1) [periplasm] → 2-Acyl-sn-glycero-3-phosphoethanolamine (n-C18:1) [cytosol]. 2-Acyl-sn-glycero-3-phosphoethanolamine (n-C18:1) transporter via facilitated diffusion (periplasm), no gene assigned.
- 2-Acyl-sn-glycero-3-phosphoglycerol (n-C12:0) [periplasm] → 2-Acyl-sn-glycero-3-phosphoglycerol (n-C12:0) [cytosol]. 2-Acyl-sn-glycero-3-phosphoglycerol (n-C12:0) transporter via facilitated diffusion (periplasm), no gene assigned.
- 2-Acyl-sn-glycero-3-phosphoglycerol (n-C14:1) [periplasm] → 2-Acyl-sn-glycero-3-phosphoglycerol (n-C14:1) [cytosol]. 2-Acyl-sn-glycero-3-phosphoglycerol (n-C14:1) transporter via facilitated diffusion (periplasm), no gene assigned.
- 2-Acyl-sn-glycero-3-phosphoglycerol (n-C16:0) [periplasm] → 2-Acyl-sn-glycero-3-phosphoglycerol (n-C16:0) [cytosol]. 2-Acyl-sn-glycero-3-phosphoglycerol (n-C16:0) transporter via facilitated diffusion (periplasm), no gene assigned.
- 2-Acyl-sn-glycero-3-phosphoglycerol (n-C16:1) [periplasm] → 2-Acyl-sn-glycero-3-phosphoglycerol (n-C16:1) [cytosol]. 2-Acyl-sn-glycero-3-phosphoglycerol (n-C16:1) transporter via facilitated diffusion (periplasm), no gene assigned.
- 2-Acyl-sn-glycero-3-phosphoglycerol (n-C18:1) [periplasm] → 2-Acyl-sn-glycero-3-phosphoglycerol (n-C18:1) [cytosol]. 2-Acyl-sn-glycero-3-phosphoglycerol (n-C18:1) transporter via facilitated diffusion (periplasm), no gene assigned.
- 2-Dehydro-D-gluconate [periplasm] + H+ [periplasm] → 2-Dehydro-D-gluconate [cytosol] + H+ [cytosol]. 2 ketogluconate transporter, no gene assigned.
- 4 Oxopentanoate [periplasm] + Sodium [periplasm] → 4 Oxopentanoate [cytosol] + Sodium [cytosol]. 4 Oxopentanoate transport via Na symport, no gene assigned.
- N-Acetyl-D-glucosamine [periplasm] + Phosphoenolpyruvate [cytosol] → N-Acetyl-D-glucosamine 6-phosphate [cytosol] + Pyruvate [cytosol]. N-Acetyl-D-glucosamine transport via PEP:Pyr PTS  (periplasm), encoded by k141_118_38.
- Adenine [periplasm] + H+ [periplasm] → Adenine [cytosol] + H+ [cytosol]. Adenine transport via proton symport (reversible) (periplasm), encoded by k141_78_9.
- Adenosine [periplasm] + H+ [periplasm] → Adenosine [cytosol] + H+ [cytosol]. Adenosine transport in via proton symport (periplasm), encoded by k141_83_54.
- 2-Aminoethylphosphonate [periplasm] + ATP [cytosol] + H2O [cytosol] → 2-Aminoethylphosphonate [cytosol] + ADP [cytosol] + H+ [cytosol] + Phosphate [cytosol]. AEP transport via ABC system periplasm, encoded by k141_144_19.
- D-Alanyl-D-alanine [periplasm] + ATP [cytosol] + H2O [cytosol] → ADP [cytosol] + D-Alanyl-D-alanine [cytosol] + H+ [cytosol] + Phosphate [cytosol]. D-alanyl-D-alanine (DalaDala) transport via ABC system (periplasm), encoded by k141_144_19.
- L-Alanine [periplasm] + ATP [cytosol] + H2O [cytosol] → ADP [cytosol] + L-Alanine [cytosol] + H+ [cytosol] + Phosphate [cytosol]. L-alanine transport via ABC system (periplasm), encoded by k141_130_113 or k141_4_6 or (k141_136_29 and k141_4_6).
- L-Alanine [periplasm] + H+ [periplasm] → L-Alanine [cytosol] + H+ [cytosol]. L-alanine transport in via proton symport (periplasm), encoded by k141_60_32.
- L-Alanine [periplasm] + Sodium [periplasm] → L-Alanine [cytosol] + Sodium [cytosol]. L-alanine transport in via sodium symport (periplasm), encoded by k141_78_6.
- Ampicillin [periplasm] → Ampicillin [cytosol]. Ampicilin transport  periplasm, no gene assigned.
- L-Arginine [periplasm] + ATP [cytosol] + H2O [cytosol] → ADP [cytosol] + L-Arginine [cytosol] + H+ [cytosol] + Phosphate [cytosol]. L-arginine transport via ABC system (periplasm) (EC 3.6.3.21), encoded by k141_137_37.
- L-Aspartate [periplasm] + ATP [cytosol] + H2O [cytosol] → ADP [cytosol] + L-Aspartate [cytosol] + H+ [cytosol] + Phosphate [cytosol]. L-aspartate transport via ABC system (periplasm) (EC 3.6.3.21), encoded by k141_137_37 or k141_4_8 or k141_58_23.
- L-Aspartate [periplasm] ⇌ L-Aspartate [cytosol]. L-aspartate uptake via facillitated diffusion, encoded by k141_46_9.
- L-Aspartate [periplasm] + Succinate [cytosol] ⇌ L-Aspartate [cytosol] + Succinate [periplasm]. Succinate:aspartate antiporter (periplasm), encoded by k141_92_19.
- Succinate [periplasm] ⇌ Succinate [cytosol]. Succinate transport via diffusion in (periplasm), encoded by k141_46_9.
- Fumarate [periplasm] + Succinate [cytosol] ⇌ Fumarate [cytosol] + Succinate [periplasm]. Succinate:fumarate antiporter (periplasm), encoded by k141_92_19.
- Fumarate [periplasm] ⇌ Fumarate [cytosol]. Fumarate transport via diffusion in (periplasm), encoded by k141_46_9.
- 3 H+ [periplasm] + Succinate [periplasm] → 3 H+ [cytosol] + Succinate [cytosol]. Succintate transport via proton symport (3 H) (periplasm), encoded by k141_92_19.
- L-Malate [periplasm] + Succinate [cytosol] ⇌ L-Malate [cytosol] + Succinate [periplasm]. Succinate:malate antiporter (periplasm), encoded by k141_92_19.
- Succinate [cytosol] + D-tartrate [periplasm] ⇌ Succinate [periplasm] + D-tartrate [cytosol]. Succinate:D-tartrate antiporter (periplasm), encoded by k141_92_19.
- D-tartrate [periplasm] ⇌ D-tartrate [cytosol]. D Tartrate facilitated transport periplasm, encoded by k141_79_46.
- L-Aspartate [periplasm] + 3 H+ [periplasm] → L-Aspartate [cytosol] + 3 H+ [cytosol]. L-asparate transport via proton symport (3 H) (periplasm), encoded by k141_92_19.
- L-Aspartate [periplasm] + H+ [periplasm] → L-Aspartate [cytosol] + H+ [cytosol]. L-aspartate transport in via proton symport (periplasm), encoded by k141_130_83.
- ATP [cytosol] + H2O [cytosol] + Bicarbonate [periplasm] → ADP [cytosol] + H+ [cytosol] + Bicarbonate [cytosol] + Phosphate [cytosol]. Bicarbonate transport via ABC system (periplasm), encoded by k141_66_68.
- ATP [cytosol] + Calcium [periplasm] + H2O [cytosol] → ADP [cytosol] + Calcium [cytosol] + H+ [cytosol] + Phosphate [cytosol]. Calcium transport via ABC system (periplasm) (EC 3.6.3.8), encoded by k141_10_17.
- ATP [cytosol] + Cys Gly [periplasm] + H2O [cytosol] → ADP [cytosol] + Cys Gly [cytosol] + H+ [cytosol] + Phosphate [cytosol]. L-Cysteinylglycine (Cys-Gly) transport via ABC system (periplasm), encoded by k141_144_19.
- ATP [cytosol] + Choline [periplasm] + H2O [cytosol] → ADP [cytosol] + Choline [cytosol] + H+ [cytosol] + Phosphate [cytosol]. Choline transport via ABC system (periplasm), encoded by k141_54_55 or (k141_54_55 and k141_54_56).
- Chloramphenicol [periplasm] → Chloramphenicol [cytosol]. Chloramphenicol transport via diffusion  periplasm to cytosol, no gene assigned.
- CO2 [periplasm] ⇌ CO2 [cytosol]. CO2 transporter via diffusion (periplasm), spontaneous (no gene).
- ATP [cytosol] + L-Carnitine [periplasm] + H2O [cytosol] → ADP [cytosol] + L-Carnitine [cytosol] + H+ [cytosol] + Phosphate [cytosol]. L-carnitine transport via ABC system (periplasm), encoded by k141_54_55 or (k141_54_55 and k141_54_56).
- ATP [cytosol] + Crotonobetaine [periplasm] + H2O [cytosol] → ADP [cytosol] + Crotonobetaine [cytosol] + H+ [cytosol] + Phosphate [cytosol]. Crotonobetaine transport via ABC system (periplasm), encoded by k141_54_55 and k141_54_56.
- Crotonobetaine [periplasm] + H+ [periplasm] ⇌ Crotonobetaine [cytosol] + H+ [cytosol]. Cronobetaine outward transport (H+ antiport), no gene assigned.
- ATP [cytosol] + Copper [periplasm] + H2O [cytosol] → ADP [cytosol] + Copper [cytosol] + H+ [cytosol] + Phosphate [cytosol]. Copper transport via ABC system (periplasm) (EC 3.6.3.4), encoded by k141_1_27 or k141_27_92.
- Cytidine [periplasm] + H+ [periplasm] → Cytidine [cytosol] + H+ [cytosol]. Cytidine transport in via proton symport (periplasm), encoded by k141_83_54.
- Carbon monoxide [periplasm] ⇌ Carbon monoxide [cytosol]. Co transport via diffusion (periplasm to cytosol), spontaneous (no gene).
- Deoxyadenosine [periplasm] + H+ [periplasm] → Deoxyadenosine [cytosol] + H+ [cytosol]. Deoxyadenosine transport in via proton symport (periplasm), encoded by k141_83_54.
- D-Alanine [periplasm] + ATP [cytosol] + H2O [cytosol] → ADP [cytosol] + D-Alanine [cytosol] + H+ [cytosol] + Phosphate [cytosol]. D-alanine transport via ABC peptide transporter, no gene assigned.
- Deoxycytidine [periplasm] + H+ [periplasm] → Deoxycytidine [cytosol] + H+ [cytosol]. Deoxycytidine transport in via proton symport (periplasm), encoded by k141_83_54.
- Deoxyguanosine [periplasm] + H+ [periplasm] → Deoxyguanosine [cytosol] + H+ [cytosol]. Deoxyguanosine transport in via proton symport (periplasm), encoded by k141_83_54.
- Deoxyinosine [periplasm] + H+ [periplasm] → Deoxyinosine [cytosol] + H+ [cytosol]. Deoxyinosine transport in via proton symport (periplasm), encoded by k141_83_54.
- Deoxyribose [periplasm] + H+ [periplasm] → Deoxyribose [cytosol] + H+ [cytosol]. Deoxy D ribose transport via proton symport periplasm, encoded by k141_79_125.
- Deoxyuridine [periplasm] + H+ [periplasm] → Deoxyuridine [cytosol] + H+ [cytosol]. Deoxyuridine transport in via proton symport (periplasm), encoded by k141_83_54.
- 1-deoxy-D-xylulose [periplasm] + H+ [periplasm] → 1-deoxy-D-xylulose [cytosol] + H+ [cytosol]. 1-deoxy-d-xyluose transport, no gene assigned.
- H+ [periplasm] + D-Lactate [periplasm] → H+ [cytosol] + D-Lactate [cytosol]. D-lactate transport via proton symport (periplasm), encoded by k141_58_105.
- ATP [cytosol] + Butyrate (n-C4:0) [periplasm] + Coenzyme A [cytosol] + H+ [periplasm] → AMP [cytosol] + Butanoyl-CoA [cytosol] + H+ [cytosol] + Diphosphate [cytosol]. Fatty-acid--CoA ligase (butanoate transport via vectoral Co-A coupling), encoded by k141_45_56.
- 3-Methylbutanoic acid [periplasm] + ATP [cytosol] + Coenzyme A [cytosol] + H+ [periplasm] → AMP [cytosol] + H+ [cytosol] + Isovaleryl-CoA [cytosol] + Diphosphate [cytosol]. Fatty-acid--CoA ligase (isovalerate transport via vectoral Co-A coupling), encoded by k141_45_56.
- ATP [cytosol] + Coenzyme A [cytosol] + H+ [periplasm] + Pentanoate [periplasm] → AMP [cytosol] + H+ [cytosol] + Diphosphate [cytosol] + Pentanoyl-CoA [cytosol]. Fatty-acid--CoA ligase (pentanoate / valerate transport via vectoral Co-A coupling), encoded by k141_112_47 or k141_45_56 or k141_87_5.
- Formaldehyde [periplasm] ⇌ Formaldehyde [cytosol]. Formaldehyde transport via diffusion (periplasm), spontaneous (no gene).
- Iron (Fe3+) [periplasm] + GTP [cytosol] + H2O [cytosol] → Iron (Fe3+) [cytosol] + GDP [cytosol] + H+ [cytosol] + Phosphate [cytosol]. Iron (III) transport via ABC system (GTP) (periplasm), encoded by k141_54_195.
- ATP [cytosol] + Enterochelin [cytosol] + H2O [cytosol] → ADP [cytosol] + Enterochelin [periplasm] + H+ [cytosol] + Phosphate [cytosol]. Enterochelin transport2 via ABC system periplasm, encoded by k141_95_52.
- D-Fructose [periplasm] + Phosphoenolpyruvate [cytosol] → D-Fructose 6-phosphate [cytosol] + Pyruvate [cytosol]. Fructose transport via PEP:Pyr PTS (f6p generating) (periplasm), encoded by k141_118_38.
- D-Fructose [periplasm] + Phosphoenolpyruvate [cytosol] → D-Fructose 1-phosphate [cytosol] + Pyruvate [cytosol]. D-fructose transport via PEP:Pyr PTS (periplasm), encoded by k141_118_38.
- L-Fucose [periplasm] + H+ [periplasm] → L-Fucose [cytosol] + H+ [cytosol]. L-fucose transport via proton symport (periplasm), encoded by k141_130_12.
- Fumarate [periplasm] + 3 H+ [periplasm] → Fumarate [cytosol] + 3 H+ [cytosol]. Fumarate transport via proton symport (3 H) (periplasm), encoded by k141_92_19.
- D-Galactarate [periplasm] + H+ [periplasm] → D-Galactarate [cytosol] + H+ [cytosol]. D-galactarte transport via proton symport, reversible (periplasm), encoded by k141_45_34 or k141_59_13.
- ATP [cytosol] + D-Galactose [periplasm] + H2O [cytosol] → ADP [cytosol] + D-Galactose [cytosol] + H+ [cytosol] + Phosphate [cytosol]. D-galactose transport via ABC system (periplasm) (EC 3.6.3.17), encoded by k141_136_29.
- D-Galactose [periplasm] + H+ [periplasm] → D-Galactose [cytosol] + H+ [cytosol]. D-galactose transport in via proton symport (periplasm), encoded by k141_85_1.
- D-Glucose [periplasm] + Phosphoenolpyruvate [cytosol] → D-Glucose 6-phosphate [cytosol] + Pyruvate [cytosol]. D-glucose transport via PEP:Pyr PTS (periplasm), encoded by k141_118_38.
- D-Glucose [periplasm] + H+ [periplasm] → D-Glucose [cytosol] + H+ [cytosol]. D-glucose transport in via proton symport (periplasm), encoded by k141_85_1.
- ATP [cytosol] + L-Glutamine [periplasm] + H2O [cytosol] → ADP [cytosol] + L-Glutamine [cytosol] + H+ [cytosol] + Phosphate [cytosol]. L-glutamine transport via ABC system (periplasm) (EC 3.6.3.21), encoded by k141_82_53.
- 4-Aminobutanoate [cytosol] + L-Glutamate [periplasm] ⇌ 4-Aminobutanoate [periplasm] + L-Glutamate [cytosol]. 4-aminobutyrate/glutamate antiport (periplasm), encoded by k141_10_43.
- ATP [cytosol] + L-Glutamate [periplasm] + H2O [cytosol] → ADP [cytosol] + L-Glutamate [cytosol] + H+ [cytosol] + Phosphate [cytosol]. L-glutamate transport via ABC system (periplasm) (EC 3.6.3.21), encoded by k141_137_37 or k141_4_8 or k141_58_23.
- L-Glutamate [periplasm] + H+ [periplasm] → L-Glutamate [cytosol] + H+ [cytosol]. L-glutamate transport via proton symport, reversible (periplasm), encoded by k141_130_83.
- D-Glyceraldehyde [periplasm] ⇌ D-Glyceraldehyde [cytosol]. Glyceraldehyde facilitated diffusion (periplasm), encoded by k141_45_45 or k141_89_6.
- Glycolate [periplasm] + H+ [periplasm] → Glycolate [cytosol] + H+ [cytosol]. Glycolate transport via proton symport, reversible (periplasm), encoded by k141_58_105.
- Glycerol [cytosol] ⇌ Glycerol [periplasm]. Glycerol transport via channel (periplasm), encoded by k141_45_45 or k141_89_6 (can also be spontaneous).
- ATP [cytosol] + Reduced glutathione [cytosol] + H2O [cytosol] → ADP [cytosol] + Reduced glutathione [periplasm] + H+ [cytosol] + Phosphate [cytosol]. Glutathione export via ABC system (cytoplasm to periplasm), encoded by k141_121_21 or k141_79_78 or k141_95_52.
- Guanine [periplasm] + H+ [periplasm] → Guanine [cytosol] + H+ [cytosol]. Guanine transport in via proton symport (periplasm), encoded by k141_78_9.
- Guanine [periplasm] ⇌ Guanine [cytosol]. Guanine transport via diffusion (periplasm), encoded by k141_78_9.
- H2O [periplasm] ⇌ H2O [cytosol]. H2O transport via diffusion (periplasm), encoded by k141_45_45 (can also be spontaneous).
- Hydrogen [periplasm] ⇌ Hydrogen [cytosol]. Hydrogen transport diffusion (periplasm), encoded by (k141_45_21 and k141_45_23) (can also be spontaneous).
- Mercury charged 2 [periplasm] → Mercury charged 2 [cytosol]. Mercury  Hg2  transport via diffusion  periplasm to cytoplasm, no gene assigned.
- ATP [cytosol] + H2O [cytosol] + L-Histidine [periplasm] → ADP [cytosol] + H+ [cytosol] + L-Histidine [cytosol] + Phosphate [cytosol]. L-histidine transport via ABC system (periplasm) (EC 3.6.3.21), encoded by k141_130_113 or k141_137_37.
- ATP [cytosol] + H2O [cytosol] + L-Isoleucine [periplasm] → ADP [cytosol] + H+ [cytosol] + L-Isoleucine [cytosol] + Phosphate [cytosol]. L-isoleucine transport via ABC system (periplasm), encoded by k141_137_37 or k141_4_6 or (k141_130_113 and k141_4_6) or (k141_136_29 and k141_4_6).
- H+ [periplasm] + Indole [periplasm] → H+ [cytosol] + Indole [cytosol]. Indole transport via proton symport, irreversible (periplasm), encoded by k141_138_33 or (k141_138_33 and k141_144_10) or (k141_138_33 and k141_98_21).
- L-alanine-D-glutamate [periplasm] + H+ [periplasm] → L-alanine-D-glutamate [cytosol] + H+ [cytosol]. L-alanyl-D-glutamate transport in via proton symport (periplasm), encoded by k141_60_32.
- L-alanine-L-glutamate [periplasm] + H+ [periplasm] → L-alanine-L-glutamate [cytosol] + H+ [cytosol]. L-alanyl-L-glutamate transport in via proton symport (periplasm), encoded by k141_60_32.
- H+ [periplasm] + Lactose [cytosol] → H+ [cytosol] + Lactose [periplasm]. Lactose transport via proton aniport (periplasm), encoded by k141_66_94.
- ATP [cytosol] + H2O [cytosol] + L-Leucine [periplasm] → ADP [cytosol] + H+ [cytosol] + L-Leucine [cytosol] + Phosphate [cytosol]. L-leucine transport via ABC system (periplasm), encoded by k141_130_113 or k141_137_37 or k141_4_6 or (k141_130_113 and k141_4_6) or (k141_136_29 and k141_4_6).
- H+ [periplasm] + L-Lyxose [periplasm] → H+ [cytosol] + L-Lyxose [cytosol]. L-Lyxose transport via proton symport (periplasm), encoded by k141_112_64.
- H+ [periplasm] + L-Lactate [periplasm] → H+ [cytosol] + L-Lactate [cytosol]. L-lactate reversible transport via proton symport (periplasm), encoded by k141_58_105.
- ATP [cytosol] + H2O [cytosol] + Maltohexaose [periplasm] → ADP [cytosol] + H+ [cytosol] + Maltohexaose [cytosol] + Phosphate [cytosol]. Maltohexaose transport via ABC system (periplasm), encoded by k141_112_114 or k141_132_18.
- ATP [cytosol] + H2O [cytosol] + Maltose [periplasm] → ADP [cytosol] + H+ [cytosol] + Maltose [cytosol] + Phosphate [cytosol]. Maltose transport via ABC system (periplasm) (EC 3.6.3.19), encoded by k141_112_114 or k141_132_18.
- Maltose [periplasm] + Phosphoenolpyruvate [cytosol] → Maltose 6'-phosphate [cytosol] + Pyruvate [cytosol]. Maltose transport via PEP:Pyr PTS (periplasm), encoded by k141_118_38.
- 3 H+ [periplasm] + L-Malate [periplasm] → 3 H+ [cytosol] + L-Malate [cytosol]. Malate transport via proton symport (3 H) (periplasm), encoded by k141_92_19.
- D-Mannose [periplasm] + Phosphoenolpyruvate [cytosol] → D-Mannose 6-phosphate [cytosol] + Pyruvate [cytosol]. D-mannose transport via PEP:Pyr PTS (periplasm), encoded by k141_118_38.
- Methanol [periplasm] ⇌ Methanol [cytosol]. Methanol reversible transport via diffusion (periplasm), spontaneous (no gene).
- H+ [periplasm] + 1-O-methyl-Beta-D-glucuronate [periplasm] → H+ [cytosol] + 1-O-methyl-Beta-D-glucuronate [cytosol]. 1-O-methyl-Beta-D-glucuronate transport via proton symport (periplasm), encoded by k141_93_109.
- ATP [cytosol] + H2O [cytosol] + L-Methionine [periplasm] → ADP [cytosol] + H+ [cytosol] + L-Methionine [cytosol] + Phosphate [cytosol]. L-methionine transport via ABC system (periplasm), encoded by k141_137_37 or k141_76_8 or (k141_137_37 and k141_79_139) or (k141_76_8 and k141_79_139).
- H+ [periplasm] + Magnesium [periplasm] → H+ [cytosol] + Magnesium [cytosol]. Magnesium transport in via proton symport (periplasm), encoded by k141_45_118.
- M-Xylene [periplasm] ⇌ M-Xylene [cytosol]. Passive diffusion, no gene assigned.
- Nitrogen [periplasm] ⇌ Nitrogen [cytosol]. Nitrogen exchange, diffusion (periplasm), no gene assigned.
- H+ [periplasm] + Ammonium [cytosol] → H+ [cytosol] + Ammonium [periplasm]. Ammonia transport out via proton antiport, encoded by k141_76_17.
- ATP [cytosol] + H2O [cytosol] + Nitrate [periplasm] → ADP [cytosol] + H+ [cytosol] + Nitrate [cytosol] + Phosphate [cytosol]. Nitrate transport via ABC system (periplasm) (EC 3.6.3.26), encoded by k141_66_68.
- H+ [periplasm] + Nitrate [periplasm] → H+ [cytosol] + Nitrate [cytosol]. Nitrate transport in via proton symport (periplasm), encoded by k141_14_27.
- ATP [cytosol] + H2O [cytosol] + 1,2-didodecanoyl-sn-glycerol 3-phosphate [cytosol] → ADP [cytosol] + H+ [cytosol] + 1,2-didodecanoyl-sn-glycerol 3-phosphate [periplasm] + Phosphate [cytosol]. Phosphatidate transport via ABC system (n-C12:0, periplasm), encoded by k141_95_52.
- ATP [cytosol] + H2O [cytosol] + 1,2-ditetradecanoyl-sn-glycerol 3-phosphate [cytosol] → ADP [cytosol] + H+ [cytosol] + 1,2-ditetradecanoyl-sn-glycerol 3-phosphate [periplasm] + Phosphate [cytosol]. Phosphatidate transport via ABC system (n-C14:0, periplasm), encoded by k141_95_52.

Subsystem: Transport, Inner Membrane